blankName (saracardoso/Metabolic_Models): genome-scale metabolic model of Homo sapiens
File 35_scrEXT020_Memory CD4 Tcells.xml.gz in the GitHub repository saracardoso/Metabolic_Models.

The model has 11894 reactions, 7131 metabolites and 3052 genes. Metabolites by compartment: cytosol 2708, extracellular 1599, mitochondria 817, endoplasmic reticulum 783, peroxisome 422, lysosome 395, Golgi apparatus 286, nucleus 120, inner mitochondria 1.

Subsystems (reactions, genes):
- Transport reactions: 4034, 586
- Exchange/demand reactions: 1497, 0
- Drug metabolism: 572, 55
- Fatty acid oxidation: 455, 65
- Peptide metabolism: 242, 0
- Bile acid biosynthesis: 230, 97
- Formation and hydrolysis of cholesterol esters: 173, 4
- Leukotriene metabolism: 169, 205
- Carnitine shuttle (endoplasmic reticular): 131, 7
- Xenobiotics metabolism: 122, 98
- Sphingolipid metabolism: 120, 134
- Nucleotide metabolism: 118, 159
- Arachidonic acid metabolism: 118, 107
- Carnitine shuttle (mitochondrial): 112, 8
- Phenylalanine, tyrosine and tryptophan biosynthesis: 106, 109
- Purine metabolism: 104, 138
- Glycerophospholipid metabolism: 94, 109
- Inositol phosphate metabolism: 87, 108
- N-glycan metabolism: 84, 69
- Keratan sulfate degradation: 76, 13
- Omega-3 fatty acid metabolism: 75, 53
- Glycerolipid metabolism: 74, 66
- Pyrimidine metabolism: 73, 75
- Steroid metabolism: 73, 92
- Fatty acid activation (cytosolic): 67, 17
- Arginine and proline metabolism: 65, 53
- Glycine, serine and threonine metabolism: 63, 50
- Retinol metabolism: 63, 99
- Fatty acid biosynthesis: 62, 22
- Acyl-CoA hydrolysis: 62, 8
- Estrogen metabolism: 62, 71
- Folate metabolism: 62, 18
- Prostaglandin biosynthesis: 61, 39
- Beta oxidation of even-chain fatty acids (mitochondrial): 59, 13
- Keratan sulfate biosynthesis: 59, 22
- Cholesterol metabolism: 57, 31
- Carnitine shuttle (cytosolic): 56, 3
- Fatty acid activation (endoplasmic reticular): 55, 11
- Tyrosine metabolism: 53, 40
- Miscellaneous: 53, 68
- Valine, leucine, and isoleucine metabolism: 52, 48
- Beta oxidation of even-chain fatty acids (peroxisomal): 50, 9
- Blood group biosynthesis: 49, 16
- Tricarboxylic acid cycle and glyoxylate/dicarboxylate metabolism: 47, 53
- Chondroitin / heparan sulfate biosynthesis: 45, 44
- Vitamin E metabolism: 45, 55
- Chondroitin sulfate degradation: 44, 17
- Glycolysis / Gluconeogenesis: 40, 81
- Cysteine and methionine metabolism: 40, 39
- Glycosphingolipid biosynthesis-lacto and neolacto series: 40, 25
- Omega-6 fatty acid metabolism: 39, 38
- Starch and sucrose metabolism: 38, 31
- Beta oxidation of unsaturated fatty acids (n-9) (peroxisomal): 38, 9
- Beta oxidation of odd-chain fatty acids (mitochondrial): 38, 12
- Alanine, aspartate and glutamate metabolism: 37, 37
- Lysine metabolism: 37, 46
- Protein degradation: 35, 21
- Pyruvate metabolism: 33, 47
- Bile acid recycling: 33, 16
- Amino sugar and nucleotide sugar metabolism: 32, 31
- Fatty acid biosynthesis (unsaturated): 32, 15
- Glycosphingolipid biosynthesis-ganglio series: 32, 24
- Nicotinate and nicotinamide metabolism: 32, 48
- Fatty acid biosynthesis (even-chain): 30, 6
- Eicosanoid metabolism: 30, 32
- Heparan sulfate degradation: 30, 13
- Pentose phosphate pathway: 29, 29
- Fatty acid biosynthesis (odd-chain): 29, 1
- Linoleate metabolism: 29, 61
- Androgen metabolism: 29, 23
- Glycosylphosphatidylinositol (GPI)-anchor biosynthesis: 29, 25
- Vitamin D metabolism: 28, 10
- Cholesterol biosynthesis 1 (Bloch pathway): 27, 21
- Biopterin metabolism: 27, 12
- Pool reactions: 25, 19
- Protein assembly: 24, 13
- Beta oxidation of poly-unsaturated fatty acids (mitochondrial): 22, 11
- Galactose metabolism: 21, 29
- Propanoate metabolism: 21, 45
- Acylglycerides metabolism: 21, 39
- Beta oxidation of phytanic acid (peroxisomal): 21, 24
- Beta oxidation of unsaturated fatty acids (n-9) (mitochondrial): 21, 14
- Glycosphingolipid metabolism: 21, 78
- Isolated: 21, 474
- Aminoacyl-tRNA biosynthesis: 20, 20
- Fatty acid elongation (even-chain): 20, 15
- O-glycan metabolism: 19, 33
- Beta oxidation of di-unsaturated fatty acids (n-6) (peroxisomal): 19, 11
- Beta oxidation of di-unsaturated fatty acids (n-6) (mitochondrial): 19, 16
- Pantothenate and CoA biosynthesis: 19, 15
- Porphyrin metabolism: 18, 18
- Fructose and mannose metabolism: 17, 27
- Glutathione metabolism: 17, 33
- Beta oxidation of unsaturated fatty acids (n-7) (mitochondrial): 17, 14
- Cholesterol biosynthesis 3 (Kandustch-Russell pathway): 16, 9
- Pentose and glucuronate interconversions: 15, 13
- Histidine metabolism: 15, 45
- Tryptophan metabolism: 14, 19
- Biotin metabolism: 14, 4
- Beta-alanine metabolism: 13, 19
- Beta oxidation of branched-chain fatty acids (mitochondrial): 13, 10
- Serotonin and melatonin biosynthesis: 13, 29
- Metabolism of other amino acids: 12, 9
- Fatty acid elongation (odd-chain): 12, 15
- Fatty acid desaturation (even-chain): 12, 6
- Dietary fiber binding: 12, 0
- Glucocorticoid biosynthesis: 11, 8
- Ascorbate and aldarate metabolism: 11, 8
- Vitamin B6 metabolism: 11, 8
- Oxidative phosphorylation: 10, 100
- ROS detoxification: 10, 4
- Terpenoid backbone biosynthesis: 10, 8
- Glycosphingolipid biosynthesis-globo series: 10, 13
- Ubiquinone synthesis: 10, 3
- Artificial reactions: 9, 0
- Protein modification: 8, 205
- Sulfur metabolism: 8, 7
- C5-branched dibasic acid metabolism: 8, 3
- Carnitine shuttle (peroxisomal): 8, 7
- Beta oxidation of unsaturated fatty acids (n-7) (peroxisomal): 8, 9
- Ether lipid metabolism: 8, 40
- Phosphatidylinositol phosphate metabolism: 8, 9
- Butanoate metabolism: 7, 18
- Riboflavin metabolism: 6, 13
- Thiamine metabolism: 6, 3
- Vitamin A metabolism: 6, 7
- Phenylalanine metabolism: 6, 3
- Cholesterol biosynthesis 2: 4, 3
- Heme synthesis: 4, 2
- Vitamin B12 metabolism: 3, 2
- Heme degradation: 3, 3
- CoA synthesis: 3, 1
- Fatty acid desaturation (odd-chain): 2, 2
- Urea cycle: 2, 1
- Hippurate metabolism: 2, 0
- Lipoic acid metabolism: 1, 1
- Beta oxidation of odd-chain fatty acids (peroxisomal): 1, 0
- Vitamin C metabolism: 1, 0
- Vitamin B2 metabolism: 1, 1
- CoA catabolism: 1, 0

Biomass reaction Protein pool for biomass reaction: 0.0721 glycyl-tRNA(gly) + 0.0801 L-alanyl-tRNA(ala) + 0.0512 L-arginyl-tRNA(arg) + 0.0375 L-asparaginyl-tRNA(asn) + 0.0556 L-aspartyl-tRNA(asp) + 0.0183 L-cysteinyl-tRNA(cys) + 0.0428 L-glutaminyl-tRNA(gln) + 0.0783 L-glutamyl-tRNA(glu) + 0.0228 L-histidyl-tRNA(his) + 0.0442 L-isoleucyl-tRNA(ile) + 0.0911 L-leucyl-tRNA(leu) + 0.0719 L-lysyl-tRNA(lys) + 0.0222 L-methionyl-tRNA(met) + 0.0368 L-phenylalanyl-tRNA(phe) + 0.051 L-prolyl-tRNA(pro) + 0.0661 L-seryl-tRNA(ser) + 0.0535 L-threonyl-tRNA(thr) + 0.0098 L-tryptophanyl-tRNA(trp) + 0.0281 L-tyrosyl-tRNA(tyr) + 0.0667 L-valyl-tRNA(val) => 0.0801 tRNA(ala) + 0.0512 tRNA(arg) + 0.0375 tRNA(asn) + 0.0556 tRNA(asp) + 0.0183 tRNA(cys) + 0.0428 tRNA(gln) + 0.0783 tRNA(glu) + 0.0721 tRNA(gly) + 0.0228 tRNA(his) + 0.0442 tRNA(ile) + 0.0911 tRNA(leu) + 0.0719 tRNA(lys) + 0.0222 tRNA(met) + 0.0368 tRNA(phe) + 0.051 tRNA(pro) + 0.0661 tRNA(ser) + 0.0535 tRNA(thr) + 0.0098 tRNA(trp) + 0.0281 tRNA(tyr) + 0.0667 tRNA(val) + protein pool biomass

Biomass reaction Lipid pool for biomass reaction: 0.1155 cholesterol + 0.0115 cholesterol-ester pool + 0.0205 CL pool + 0.5029 PC-LD pool + 0.1905 PE-LD pool + 0.0692 PI pool + 0.019 PS-LD pool + 0.0613 SM pool + 0.0096 PG-CL pool => lipid pool biomass